One subsystem of EMBL GEMs Rickettsiella grylli, a genome-scale metabolic model of Rickettsiella grylli: 38 reactions and 25 genes.
The model file names no subsystems; reactions are grouped by the subsystem or pathway that their identifiers have in BiGG, VMH, KEGG or MetaCyc, so a group may be only a fragment of its pathway.

1. 3-deoxy -D-manno-octulosonic -acid 8-phosphate synthase, EC 2.5.1.55
   D-Arabinose 5-phosphate + H2O + Phosphoenolpyruvate => 3-Deoxy-D-manno-octulosonate 8-phosphate + Phosphate  (cytosol)
   Genes: WP_006034832.1

2. 3-deoxy-manno-octulosonate-8-phosphatase, EC 3.1.3.45
   H2O + 3-Deoxy-D-manno-octulosonate 8-phosphate => 3-Deoxy-D-manno-2-octulosonate + Phosphate  (cytosol)

3. 3-deoxy-manno-octulosonate cytidylyltransferase, EC 2.7.7.38
   CTP + 3-Deoxy-D-manno-2-octulosonate => CMP-3-deoxy-D-manno-octulosonate + Diphosphate  (cytosol)
   Genes: WP_006034776.1

4. 3-deoxy-D-manno-octulosonic acid transferase, EC 2.4.99.12
   CMP-3-deoxy-D-manno-octulosonate + 2,3,2'3'-Tetrakis(beta-hydroxymyristoyl)-D-glucosaminyl-1,6-beta-D-glucosamine 1,4'-bisphosphate => CMP + H+ + KDO-lipid IV(A)  (cytosol)
   Genes: WP_006036016.1

5. 3-deoxy-D-manno-octulosonic acid transferase, EC 2.4.99.13
   CMP-3-deoxy-D-manno-octulosonate + KDO-lipid IV(A) => CMP + H+ + KDO(2)-lipid IV(A)  (cytosol)
   Genes: WP_006036016.1

6. Endotoxin Synthesis (lauroyl transferase), EC 2.3.1.241
   Dodecanoyl-ACP (n-C12:0ACP) + KDO(2)-lipid IV(A) => Acyl carrier protein + KDO(2)-lipid IV(A) with laurate  (cytosol)
   Genes: WP_006035368.1

7. UDP-N-acetylglucosamine acyltransferase, EC 2.3.1.129
   (R)-3-Hydroxytetradecanoyl-[acyl-carrier protein] + UDP-N-acetyl-D-glucosamine <=> Acyl carrier protein + UDP-3-O-(3-hydroxytetradecanoyl)-N-acetylglucosamine  (cytosol)
   Genes: WP_040615137.1 or (WP_006034812.1 and WP_040615137.1)

8. UDP-3-O-acetylglucosamine deacetylase, EC 3.5.1.108
   H2O + UDP-3-O-(3-hydroxytetradecanoyl)-N-acetylglucosamine => Acetate + UDP-3-O-(3-hydroxytetradecanoyl)-D-glucosamine  (cytosol)
   Genes: WP_006035635.1

9. UDP-3-O-(3-hydroxymyristoyl)glucosamine acyltransferase, EC 2.3.1.191
   (R)-3-Hydroxytetradecanoyl-[acyl-carrier protein] + UDP-3-O-(3-hydroxytetradecanoyl)-D-glucosamine => Acyl carrier protein + H+ + UDP-2,3-bis(3-hydroxytetradecanoyl)glucosamine  (cytosol)
   Genes: WP_006035180.1

10. Lipid A disaccaride synthase, EC 2.4.1.182
   2,3-Bis(3-hydroxytetradecanoyl)-beta-D-glucosaminyl 1-phosphate + UDP-2,3-bis(3-hydroxytetradecanoyl)glucosamine => H+ + Lipid A Disaccharide + UDP  (cytosol)
   Genes: WP_006035033.1

11. Tetraacyldisaccharide 4'kinase, EC 2.7.1.130
   ATP + Lipid A Disaccharide => ADP + H+ + 2,3,2'3'-Tetrakis(beta-hydroxymyristoyl)-D-glucosaminyl-1,6-beta-D-glucosamine 1,4'-bisphosphate  (cytosol)
   Genes: WP_006034922.1

12. UDP-sugar hydrolase, EC 3.6.1.54
   H2O + UDP-2,3-bis(3-hydroxytetradecanoyl)glucosamine => 2 H+ + 2,3-Bis(3-hydroxytetradecanoyl)-beta-D-glucosaminyl 1-phosphate + UMP  (cytosol)
   Genes: WP_006035686.1

13. Endotoxin Synthesis (myristoyl transferase), EC 2.3.1.243
   KDO(2)-lipid IV(A) with laurate + Myristoyl-ACP (n-C14:0ACP) => Acyl carrier protein + KDO(2)-lipid (A)  (cytosol)

14. Heptosyltransferase I (LPS core synthesis), EC 2.4
   ADP-L-glycero-D-manno-heptose + KDO(2)-lipid (A) => ADP + H+ + Heptosyl-kdo2-lipidA  (cytosol)
   Genes: WP_006035050.1

15. Heptosyltransferase II (LPS core synthesis), EC 2
   ADP-L-glycero-D-manno-heptose + Heptosyl-kdo2-lipidA => ADP + H+ + Heptosyl-heptosyl-kdo2-lipidA  (cytosol)
   Genes: WP_006035954.1

16. Glucosyltransferase (LPS core synthesis) (glucosyl-(1->4Hep1)-heptosyl-(1->3)-heptosyl-(1->5)-kdo2-lipidA)
   Heptosyl-heptosyl-kdo2-lipidA + UDPglucose => H+ + UDP + Glucosyl-heptosyl-heptosyl-kdo2-lipidA  (cytosol)
   Genes: WP_006035011.1

17. Heptosyltransferase (LPS core synthesis) (heptosyl-(1->3Hep2)-glucosyl-(1->4Hep1)-heptosyl-(1->3)-heptosyl-(1->5)-kdo2-lipidA)
   ADP-L-glycero-D-manno-heptose + Glucosyl-heptosyl-heptosyl-kdo2-lipidA => ADP + H+ + Heptosyl-glucosyl-heptosyl-heptosyl-kdo2-lipidA  (cytosol)
   Genes: WP_006035982.1

18. Geobacter metallireucens modelified lipid A transport via ABC system (periplasm)
   ATP [cytosol] + H2O [cytosol] + Heptosyl-glucosyl-heptosyl-heptosyl-kdo2-lipidA [cytosol] => ADP [cytosol] + H+ [cytosol] + Phosphate [cytosol] + Heptosyl-glucosyl-heptosyl-heptosyl-kdo2-lipidA [periplasm]

19. 4-amino-4-deoxy-L-arabinotransferase (LPS lipid A modification, periplasmic face of membrane))
   Undecaprenyl phosphate-4-amino-4-deoxy-L-arabinose + Heptosyl-glucosyl-heptosyl-heptosyl-kdo2-lipidA => Undecaprenyl phosphate + 4-Amino-4-deoxy-L-arabinose modified core oligosaccharide lipid A (G. metallireducens, variant 1)  (periplasm)
   Genes: WP_006035345.1

20. G. metallireducens core lipid A transport via ABC system (periplasm to extracellular)
   ATP [cytosol] + H2O [cytosol] + 4-Amino-4-deoxy-L-arabinose modified core oligosaccharide lipid A (G. metallireducens, variant 1) [periplasm] => ADP [cytosol] + H+ [cytosol] + Phosphate [cytosol] + 4-Amino-4-deoxy-L-arabinose modified core oligosaccharide lipid A (G. metallireducens, variant 1) [extracellular space]

21. Undecaprenyl phosphate transport (cytoplasm to periplasm)
   Undecaprenyl phosphate [periplasm] => Undecaprenyl phosphate [cytosol]

22. Undecaprenyl phosphate-L-Ara4FN transferase
   Undecaprenyl phosphate + Uridine 5''-diphospho-{beta}-4-deoxy-4-formamido-L-arabinose => Undecaprenyl phosphate-4-amino-4-formyl-L-arabinose + UDP  (cytosol)
   Genes: WP_006035777.1

23. Undecaprenyl phosphate-L-Ara4FN formylase
   H2O + Undecaprenyl phosphate-4-amino-4-formyl-L-arabinose => Formate + Undecaprenyl phosphate-4-amino-4-deoxy-L-arabinose  (cytosol)
   Genes: WP_006035153.1

24. Transport (cytoplasm to periplasm)
   Undecaprenyl phosphate-4-amino-4-deoxy-L-arabinose [cytosol] => Undecaprenyl phosphate-4-amino-4-deoxy-L-arabinose [periplasm]

25. Lipid A transport via ABC system (periplasm)
   ATP [cytosol] + H2O [cytosol] + KDO(2)-lipid (A) [cytosol] => ADP [cytosol] + H+ [cytosol] + Phosphate [cytosol] + KDO(2)-lipid (A) [periplasm]
   Genes: WP_040615170.1

26. Lipid A transport via vector (periplasm to extracellular)
   KDO(2)-lipid (A) [periplasm] => KDO(2)-lipid (A) [extracellular space]

27. Endotoxin Synthesis (palmitoleoyl ACP)
   Cis-hexadec-9-enoyl-[acyl-carrier protein] (n-C16:1) + KDO(2)-lipid IV(A) => Acyl carrier protein + KDO(2)-lipid IV(A) with palmitoleoyl  (cytosol)
   Genes: WP_006035368.1

28. Endotoxin Synthesis (myristoyl transferase)
   KDO(2)-lipid IV(A) with palmitoleoyl + Myristoyl-ACP (n-C14:0ACP) => Acyl carrier protein + Cold adapted KDO(2)-lipid (A)  (cytosol)

29. Lipid (cold) A transport via ABC system (periplasm)
   ATP [cytosol] + H2O [cytosol] + Cold adapted KDO(2)-lipid (A) [cytosol] => ADP [cytosol] + H+ [cytosol] + Phosphate [cytosol] + Cold adapted KDO(2)-lipid (A) [periplasm]
   Genes: WP_040615170.1

30. Cold lipid A transport via vector (periplasm to extracellular)
   Cold adapted KDO(2)-lipid (A) [periplasm] => Cold adapted KDO(2)-lipid (A) [extracellular space]

31. Sedoheptulose 7-phosphate isomerase, EC 5.3.1.28
   Sedoheptulose 7-phosphate => D-Glycero-D-manno-heptose 7-phosphate  (cytosol)
   Genes: WP_006034773.1 or WP_006035189.1

32. D-glycero-D-manno-heptose 7-phosphate kinase
   ATP + D-Glycero-D-manno-heptose 7-phosphate => ADP + D-Glycero-D-manno-heptose 1,7-bisphosphate + H+  (cytosol)
   Genes: WP_006034982.1

33. D-glycero-D-manno-heptose 1,7-bisphosphate phosphatase
   D-Glycero-D-manno-heptose 1,7-bisphosphate + H2O => D-Glycero-D-manno-heptose 1-phosphate + Phosphate  (cytosol)

34. D-glycero-D-manno-hepose 1-phosphate adenyltransferase, EC 2.7.7.70
   ATP + D-Glycero-D-manno-heptose 1-phosphate + H+ => ADP-D-glycero-D-manno-heptose + Diphosphate  (cytosol)
   Genes: WP_006034982.1

35. ADP-D-glycero-D-manno-heptose epimerase, EC 5.1.3.20
   ADP-D-glycero-D-manno-heptose => ADP-L-glycero-D-manno-heptose  (cytosol)
   Genes: WP_006035749.1

36. UDP-glucuronate C-4'' decarboxylase, EC 1.1.1.305
   NAD+ + UDP-D-glucuronate => CO2 + NADH + UDP-4-keto-pyranose  (cytosol)
   Genes: WP_006035584.1

37. UDP-4''-ketopentose:UDP-4-amino-4-deoxy-L-arabinose aminotransferase, EC 2.6.1.87
   L-Glutamate + UDP-4-keto-pyranose <=> 2-Oxoglutarate + Uridine 5''-diphospho-{beta}-4-deoxy-4-amino-L-arabinose  (cytosol)

38. UDP-L-Ara4N formyltransferase, EC 2.1.2.13
   10-Formyltetrahydrofolate + Uridine 5''-diphospho-{beta}-4-deoxy-4-amino-L-arabinose => H+ + 5,6,7,8-Tetrahydrofolate + Uridine 5''-diphospho-{beta}-4-deoxy-4-formamido-L-arabinose  (cytosol)
   Genes: WP_006034701.1 or WP_006035584.1

Subsystem: Lipopolysaccharide Biosynthesis / Recycling